2015_09_22 (marichards/methanococcus): Glycine Biosynthesis
Organism: an organism or community that the file does not name
3 reactions and 1 gene.

1. L-Threonine:NAD+ oxidoreductase (rxn01068[c0]), EC 1.1.1.103
   L-Threonine + NAD => H+ + NADH + L-2-Amino-acetoacetate  (cytosol)

2. Succinyl-CoA:glycine C-succinyl-transferase(decarboxylating) (rxn00274[c0]), EC 2.3.1.29, 2.3.1.37
   CoA + L-2-Amino-acetoacetate => Acetyl-CoA + Glycine  (cytosol)
   Genes: mmp1574

3. L-Threonine acetaldehyde-lyase (rxn00541[c0]), EC 4.1.2.5
   L-Threonine => Glycine + Acetaldehyde  (cytosol)